Path2Models BMID000000140466: Other types of O-glycan biosynthesis
Organism: Macaca mulatta
13 reactions and 22 genes.
The model assigns no subsystems; reactions are grouped by the KEGG pathway of their KEGG reaction, so a group may be only a fragment of its pathway. Arrows are two-way because the pipeline did not curate directions.

reaction | equation | compartment | EC | gene rule | PMID
UDPglucose:5-(D-galactosyloxy)-L-lysine-procollagen D-glucosyltransferase | UDP + 1,2-D-Glucosyl-5-D-(galactosyloxy)-L-lysine-procollagen <-> procollagen 5-(D-galactosyloxy)-L-lysine + UDP-D-glucose(2-) | intracellular | 2.4.1.66 | PLOD3 | -
UDPgalactose:procollagen-5-hydroxy-L-lysine D-galactosyltransferase | H(+) + UDP + procollagen 5-(D-galactosyloxy)-L-lysine <-> UDP-alpha-D-galactose + a [procollagen]-5-hydroxy-L-lysine | intracellular | 2.4.1.50 | PLOD3 or COLGALT2 or COLGALT1 | -
MNXR61089_i | UDP + MNXM7897 <-> UDP-alpha-D-galactose + MNXM9275 | intracellular | 2.4.1.- | B4GALT1 or B4GALT2 or B4GALT3 | -
UDP-D-GlcNAc:O-L-fucosylpeptide 3-beta-N-acetyl-D-glucosaminyltransferase | UDP + MNXM9275 <-> UDP-N-acetyl-alpha-D-glucosamine(2-) + MNXM7901 | intracellular | 2.4.1.222 | LFNG or MFNG or RFNG | -
GDP-beta-L-fucose:polypeptide O-alpha-L-fucosyltransferase | GDP-beta-L-fucose(2-) + Protein serine <-> GDP(2-) + MNXM7901 | intracellular | 2.4.1.221 | POFUT1 or POFUT2 | -
MNXR61094_i | UDP-N-acetyl-alpha-D-glucosamine(2-) + Protein serine <-> MNXM13377 + UDP | intracellular | 2.4.1.- | OGT | -
MNXR60457_i | UDP + MNXM9317 <-> UDP-N-acetyl-alpha-D-glucosamine(2-) + MNXM7893 | intracellular | 2.4.1.- | POMGNT1 | -
MNXR48822_i | Dolichyl phosphate D-mannose + Protein serine <-> MNXM7893 + Dolichyl phosphate | intracellular | 2.4.1.109 | POMT2 or POMT1 | -
MNXR60458_i | UDP-N-acetyl-alpha-D-glucosamine(2-) + MNXM9317 <-> MNXM13362 + UDP | intracellular | 2.4.1.- | MGAT5B | -
MNXR61098_i | UDP + MNXM9307 <-> UDP-D-glucose(2-) + Protein serine | intracellular | 2.4.1.- | POGLUT1 | -
CMP-N-acetylneuraminate:beta-D-galactosyl-(1->4)-N-acetyl-D-glucosaminyl-glycoprotein alpha-(2->3)-N-acetylneuraminyltransferase | CMP-N-acetyl-beta-neuraminate + MNXM7897 <-> MNXM13321 + CMP | intracellular | 2.4.99.6 | ST3GAL3 or ST6GAL1 or ST6GAL2 | -
CMP-N-acetylneuraminate:beta-D-galactosyl-(1->4)-N-acetyl-beta-D-glucosamine alpha-(2->6)-N-acetylneuraminyltransferase | CMP-N-acetyl-beta-neuraminate + MNXM7897 <-> MNXM13330 + CMP | intracellular | 2.4.99.1 | ST3GAL3 or ST6GAL1 or ST6GAL2 | -
MNXR61084_i | UDP-alpha-D-xylose + MNXM9307 <-> MNXM13349 + UDP | intracellular | 2.4.2.- | GXYLT2 or GXYLT1 | -

Genes: PLOD3, COLGALT2, COLGALT1, ST3GAL3, ST6GAL1, ST6GAL2, LFNG, MFNG, RFNG, B4GALT1, B4GALT2, B4GALT3, POFUT1, POFUT2, POGLUT1, GXYLT2, GXYLT1, OGT, POMT2, POMT1, POMGNT1, MGAT5B